Pathway: D-Amino acid metabolism - Streptococcus pyogenes SSI-1 (serotype M3)
KEGG pathway sps00470
Organism: Streptococcus pyogenes SSI-1 (serotype M3) (Prokaryotes > Bacteria > Bacilli > Streptococcus)
Derived from the reference map by orthology, which does not show that the pathway is active here.
Class: Metabolism > Metabolism of other amino acids

## Reactions
L-Alanine <=> D-Alanine (R00401, EC 5.1.1.1). Catalysed by alanine racemase: SPs0304.
D-Alanine => D-Alanyl-D-alanine. ATP + 2 D-Alanine <=> ADP + Orthophosphate + D-Alanyl-D-alanine (R01150, EC 6.3.2.4). Catalysed by D-alanine-D-alanine ligase: SPs0780.
D-Alanine => O-D-Alanyl-poly(ribitol phosphate). ATP + D-Alanine + Poly(ribitol phosphate) <=> AMP + Diphosphate + O-D-Alanyl-poly(ribitol phosphate) (R02718, EC 6.1.1.13). Catalysed by D-alanine--poly(phosphoribitol) ligase subunit 1: SPs0864; D-alanine--poly(phosphoribitol) ligase subunit 2: SPs0866.
D-Glutamate => UDP-N-acetylmuramoyl-L-alanyl-D-glutamate. ATP + UDP-N-acetylmuramoyl-L-alanine + D-Glutamate <=> ADP + Orthophosphate + UDP-N-acetylmuramoyl-L-alanyl-D-glutamate (R02783, EC 6.3.2.9). Catalysed by UDP-N-acetylmuramoylalanine--D-glutamate ligase: SPs0686.
L-Glutamate <=> D-Glutamate (R00260, EC 5.1.1.3). Catalysed by glutamate racemase: SPs1597.
